Metabolic pathways - Alicyclobacillus acidocaldarius subsp. acidocaldarius DSM 446 (part 3 of 7)
KEGG pathway aac01100
Organism: Alicyclobacillus acidocaldarius subsp. acidocaldarius DSM 446 (Prokaryotes > Bacteria > Bacilli > Alicyclobacillus)
The steps and any description are KEGG's general ones. This genome's genes are matched to them by orthology.

Polyamine biosynthesis, arginine => agmatine => putrescine => spermidine (module M00133, complete in this genome)
Step 1: L-Arginine <=> Agmatine. L-Arginine <=> Agmatine + CO2 (R00566, EC 4.1.1.19). Catalysed by arginine decarboxylase: Aaci_1039.
Step 2: Agmatine <=> Putrescine. Agmatine + H2O <=> Putrescine + Urea (R01157, EC 3.5.3.11). Catalysed by agmatinase: Aaci_2793.
Step 3: New starting compound: S-Adenosyl-L-methionine <=> S-Adenosylmethioninamine. Reaction R00178 (Aaci_2211), as in step 2 of module M00034.
Step 4: S-Adenosylmethioninamine + Putrescine <=> Spermidine. Reaction R01920 (Aaci_1738, Aaci_2794), as in step 3 of module M00034.

Assimilatory sulfate reduction, sulfate => H2S (module M00176, complete in this genome)
Step 1: Sulfate <=> Adenylyl sulfate. ATP + Sulfate <=> Diphosphate + Adenylyl sulfate (R00529, EC 2.7.7.4). Catalysed by sulfate adenylyltransferase: Aaci_0864.
Step 2: Adenylyl sulfate <=> 3'-Phosphoadenylyl sulfate. ATP + Adenylyl sulfate <=> ADP + 3'-Phosphoadenylyl sulfate (R00509, EC 2.7.1.25). Catalysed by adenylylsulfate kinase: Aaci_0637.
Step 3: 3'-Phosphoadenylyl sulfate <=> Sulfite. Thioredoxin + 3'-Phosphoadenylyl sulfate <=> Thioredoxin disulfide + Sulfite + Adenosine 3',5'-bisphosphate (R02021, EC 1.8.4.8). Catalysed by phosphoadenosine phosphosulfate reductase: Aaci_2424.
Step 4: Sulfite <=> Hydrogen sulfide. Hydrogen sulfide + 6 Oxidized ferredoxin + 3 H2O <=> Sulfite + 6 Reduced ferredoxin + 6 H+ (R00859, EC 1.8.7.1). Catalysed by sulfite reductase (ferredoxin): Aaci_2423.

Glycine cleavage system (module M00621, complete in this genome)
Step 1: Glycine + Lipoylprotein <=> [Protein]-S8-aminomethyldihydrolipoyllysine + CO2 (R03425, EC 1.4.4.2). Catalysed by glycine cleavage system P protein (glycine dehydrogenase) subunit 1: Aaci_1799; glycine cleavage system P protein (glycine dehydrogenase) subunit 2: Aaci_1798.
Step 2: [Protein]-S8-aminomethyldihydrolipoyllysine + Tetrahydrofolate <=> Dihydrolipoylprotein + 5,10-Methylenetetrahydrofolate + Ammonia (R04125, EC 2.1.2.10). Catalysed by glycine cleavage system T protein (aminomethyltransferase): Aaci_1800.
Step 3: Dihydrolipoylprotein <=> Lipoylprotein. Dihydrolipoylprotein + NAD+ <=> Lipoylprotein + NADH + H+ (R03815, EC 1.8.1.4). Catalysed by dihydrolipoyl dehydrogenase: Aaci_0454.
Step 4: From the substrate of step 2: Glycine + Tetrahydrofolate <=> Ammonia + 5,10-Methylenetetrahydrofolate. Glycine + Tetrahydrofolate + NAD+ <=> 5,10-Methylenetetrahydrofolate + Ammonia + CO2 + NADH + H+ (R01221, EC 1.4.1.27). Catalysed by glycine cleavage system P protein (glycine dehydrogenase) subunit 1: Aaci_1799; glycine cleavage system P protein (glycine dehydrogenase) subunit 2: Aaci_1798; dihydrolipoyl dehydrogenase: Aaci_0454; glycine cleavage system T protein (aminomethyltransferase): Aaci_1800; glycine cleavage system H protein: Aaci_1698.

Galactose degradation, Leloir pathway, galactose => alpha-D-glucose-1P (module M00632, complete in this genome)
Step 1: D-Galactose <=> alpha-D-Galactose (R10619, EC 5.1.3.3). Catalysed by aldose 1-epimerase: Aaci_2178.
Step 2: alpha-D-Galactose <=> alpha-D-Galactose 1-phosphate. ATP + alpha-D-Galactose <=> ADP + alpha-D-Galactose 1-phosphate (R01092, EC 2.7.1.6). Catalysed by galactokinase: Aaci_2325.
Step 3: alpha-D-Galactose 1-phosphate + UDP-glucose <=> UDP-alpha-D-galactose + D-Glucose 1-phosphate. UDP-glucose + alpha-D-Galactose 1-phosphate <=> D-Glucose 1-phosphate + UDP-alpha-D-galactose (R00955, EC 2.7.7.12). Catalysed by UDPglucose--hexose-1-phosphate uridylyltransferase: Aaci_2324.
Step 4: UDP-alpha-D-galactose <=> UDP-glucose. UDP-glucose <=> UDP-alpha-D-galactose (R00291, EC 5.1.3.2). Catalysed by UDP-glucose 4-epimerase: Aaci_1563.

Leucine biosynthesis, 2-oxoisovalerate => 2-oxoisocaproate (module M00432, complete in this genome)
Step 1: 3-Methyl-2-oxobutanoic acid + Acetyl-CoA <=> alpha-Isopropylmalate. alpha-Isopropylmalate + CoA <=> Acetyl-CoA + 3-Methyl-2-oxobutanoic acid + H2O (R01213, EC 2.3.3.13). Catalysed by 2-isopropylmalate synthase: Aaci_0264, Aaci_0849.
Step 2: alpha-Isopropylmalate => (2R,3S)-3-Isopropylmalate. alpha-Isopropylmalate <=> 2-Isopropylmaleate + H2O (R03968, EC 4.2.1.33). Catalysed by 3-isopropylmalate/(R)-2-methylmalate dehydratase large subunit: Aaci_2225; 3-isopropylmalate/(R)-2-methylmalate dehydratase small subunit: Aaci_2224. Then: (2R,3S)-3-Isopropylmalate <=> 2-Isopropylmaleate + H2O (R04001, EC 4.2.1.33). Catalysed by 3-isopropylmalate/(R)-2-methylmalate dehydratase large subunit: Aaci_2225; 3-isopropylmalate/(R)-2-methylmalate dehydratase small subunit: Aaci_2224.
Step 3: (2R,3S)-3-Isopropylmalate <=> 4-Methyl-2-oxopentanoate. (2R,3S)-3-Isopropylmalate + NAD+ <=> (2S)-2-Isopropyl-3-oxosuccinate + NADH + H+ (R04426, EC 1.1.1.85). Catalysed by 3-isopropylmalate dehydrogenase: Aaci_2226. Then: 4-Methyl-2-oxopentanoate + CO2 <=> (2S)-2-Isopropyl-3-oxosuccinate (R01652). Non-enzymatic.

Fatty acid biosynthesis, initiation (module M00082, complete in this genome)
Step 1: Acetyl-CoA <=> Malonyl-CoA. ATP + Acetyl-CoA + HCO3- <=> ADP + Orthophosphate + Malonyl-CoA (R00742, EC 6.4.1.2). Catalysed by acetyl-CoA carboxylase, biotin carboxylase subunit: Aaci_1784; acetyl-CoA carboxylase carboxyl transferase subunit alpha: Aaci_2353; acetyl-CoA carboxylase carboxyl transferase subunit beta: Aaci_2354; acetyl-CoA carboxylase biotin carboxyl carrier protein: Aaci_1785, Aaci_2054.
Step 2: Malonyl-CoA <=> Malonyl-[acyl-carrier protein]. Malonyl-CoA + Acyl-carrier protein <=> CoA + Malonyl-[acyl-carrier protein] (R01626, EC 2.3.1.39). Catalysed by [acyl-carrier-protein] S-malonyltransferase: Aaci_1343.
Step 3: From the substrate of step 1: Acetyl-CoA <=> Acetyl-[acyl-carrier protein]. Reaction R01624. No gene is listed for this step.
Step 4: Acetyl-[acyl-carrier protein] + Malonyl-[acyl-carrier protein] <=> Acetoacetyl-[acp]. Reaction R04355 (Aaci_1346, Aaci_2413), as in step 1 of module M00083.
* Alternative to steps 3-4: Acetyl-CoA + Malonyl-[acyl-carrier protein] <=> Acetoacetyl-[acp]. Acetyl-CoA + Malonyl-[acyl-carrier protein] <=> Acetoacetyl-[acp] + CoA + CO2 (R10707, EC 2.3.1.180). Catalysed by 3-oxoacyl-[acyl-carrier-protein] synthase III: Aaci_0023.

Lipoic acid biosynthesis, plants and bacteria, octanoyl-ACP => dihydrolipoyl-E2/H (module M00881, complete in this genome)
Step 1: Octanoyl-[acp] <=> [Lipoyl-carrier protein E2]-N6-octanoyl-L-lysine. Octanoyl-[acp] + Lipoyl-carrier protein E2 <=> [Lipoyl-carrier protein E2]-N6-octanoyl-L-lysine + Acyl-carrier protein (R12427, EC 2.3.1.181). Catalysed by lipoyl(octanoyl) transferase: Aaci_1756.
Step 2: [Lipoyl-carrier protein E2]-N6-octanoyl-L-lysine <=> Enzyme N6-(dihydrolipoyl)lysine. [Lipoyl-carrier protein E2]-N6-octanoyl-L-lysine + [Fe-S] cluster scaffold protein carrying a [4Fe-4S]2+ cluster + 2 S-Adenosyl-L-methionine + 2 Reduced [2Fe-2S] ferredoxin + 8 H+ <=> Enzyme N6-(dihydrolipoyl)lysine + [Fe-S] cluster scaffold protein + 2 Hydrogen sulfide + 4 Fe2+ + 2 L-Methionine + 2 5'-Deoxyadenosine + 2 Oxidized [2Fe-2S] ferredoxin (R12423, EC 2.8.1.8). Catalysed by lipoyl synthase: Aaci_1757.
Step 3: From the substrate of step 1: Octanoyl-[acp] <=> [Glycine cleavage system H]-N6-octanoyl-L-lysine. Octanoyl-[acp] + Glycine cleavage system H <=> [Glycine cleavage system H]-N6-octanoyl-L-lysine + Acyl-carrier protein (R12428, EC 2.3.1.181). Catalysed by lipoyl(octanoyl) transferase: Aaci_1756.
Step 4: [Glycine cleavage system H]-N6-octanoyl-L-lysine <=> Dihydrolipoylprotein. [Glycine cleavage system H]-N6-octanoyl-L-lysine + [Fe-S] cluster scaffold protein carrying a [4Fe-4S]2+ cluster + 2 S-Adenosyl-L-methionine + 2 Reduced [2Fe-2S] ferredoxin + 8 H+ <=> Dihydrolipoylprotein + [Fe-S] cluster scaffold protein + 2 Hydrogen sulfide + 4 Fe2+ + 2 L-Methionine + 2 5'-Deoxyadenosine + 2 Oxidized [2Fe-2S] ferredoxin (R12424, EC 2.8.1.8). Catalysed by lipoyl synthase: Aaci_1757.

Proline metabolism (module M00972, complete in this genome)
Step 1: L-Ornithine <=> L-Glutamate 5-semialdehyde. L-Ornithine + 2-Oxoglutarate <=> L-Glutamate 5-semialdehyde + L-Glutamate (R00667, EC 2.6.1.13). Catalysed by ornithine--oxo-acid transaminase: Aaci_0322.
Step 2: L-Glutamate 5-semialdehyde <=> (S)-1-Pyrroline-5-carboxylate. L-Glutamate 5-semialdehyde <=> (S)-1-Pyrroline-5-carboxylate + H2O (R03314). Non-enzymatic.
Step 3: (S)-1-Pyrroline-5-carboxylate <=> L-Proline. L-Proline + NAD+ <=> (S)-1-Pyrroline-5-carboxylate + NADH + H+ (R01248, EC 1.5.1.2). Catalysed by pyrroline-5-carboxylate reductase: Aaci_2581. Alternatively: L-Proline + NADP+ <=> (S)-1-Pyrroline-5-carboxylate + NADPH + H+ (R01251, EC 1.5.1.2). Catalysed by pyrroline-5-carboxylate reductase: Aaci_2581.
Step 4: L-Proline <=> (S)-1-Pyrroline-5-carboxylate. L-Proline + Quinone <=> (S)-1-Pyrroline-5-carboxylate + Hydroquinone (R01253, EC 1.5.5.2). Catalysed by proline dehydrogenase: Aaci_2524.

Thiamine salvage pathway, HMP/HET => TMP (module M00899, complete in this genome)
Step 1: 5-(2-Hydroxyethyl)-4-methylthiazole <=> 4-Methyl-5-(2-phosphooxyethyl)thiazole. ATP + 5-(2-Hydroxyethyl)-4-methylthiazole <=> ADP + 4-Methyl-5-(2-phosphooxyethyl)thiazole (R04448, EC 2.7.1.50). Catalysed by hydroxyethylthiazole kinase: Aaci_1933.
Step 2: New starting compound: 4-Amino-5-hydroxymethyl-2-methylpyrimidine <=> 4-Amino-2-methyl-5-(phosphooxymethyl)pyrimidine. ATP + 4-Amino-5-hydroxymethyl-2-methylpyrimidine <=> ADP + 4-Amino-2-methyl-5-(phosphooxymethyl)pyrimidine (R03471, EC 2.7.1.49). Catalysed by hydroxymethylpyrimidine/phosphomethylpyrimidine kinase: Aaci_1932.
Step 3: 4-Amino-2-methyl-5-(phosphooxymethyl)pyrimidine <=> 4-Amino-5-hydroxymethyl-2-methylpyrimidine diphosphate. ATP + 4-Amino-2-methyl-5-(phosphooxymethyl)pyrimidine <=> ADP + 4-Amino-5-hydroxymethyl-2-methylpyrimidine diphosphate (R04509, EC 2.7.4.7). Catalysed by hydroxymethylpyrimidine/phosphomethylpyrimidine kinase: Aaci_1932.
Step 4: 4-Amino-5-hydroxymethyl-2-methylpyrimidine diphosphate + 4-Methyl-5-(2-phosphooxyethyl)thiazole <=> Thiamin monophosphate. 4-Amino-5-hydroxymethyl-2-methylpyrimidine diphosphate + 4-Methyl-5-(2-phosphooxyethyl)thiazole <=> Diphosphate + Thiamin monophosphate (R03223, EC 2.5.1.3). Catalysed by thiamine-phosphate pyrophosphorylase: Aaci_1934.

C10-C20 isoprenoid biosynthesis, bacteria (module M00364, complete in this genome)
Step 1: Dimethylallyl diphosphate + Isopentenyl diphosphate <=> Geranyl diphosphate. Dimethylallyl diphosphate + Isopentenyl diphosphate <=> Diphosphate + Geranyl diphosphate (R01658, EC 2.5.1.1). Catalysed by geranylgeranyl diphosphate synthase, type I: Aaci_2818; geranylgeranyl diphosphate synthase, type II: Aaci_1774.
Step 2: Geranyl diphosphate + Isopentenyl diphosphate <=> trans,trans-Farnesyl diphosphate. Geranyl diphosphate + Isopentenyl diphosphate <=> Diphosphate + trans,trans-Farnesyl diphosphate (R02003, EC 2.5.1.10). Catalysed by geranylgeranyl diphosphate synthase, type I: Aaci_2818; geranylgeranyl diphosphate synthase, type II: Aaci_1774.
Step 3: trans,trans-Farnesyl diphosphate + Isopentenyl diphosphate <=> Geranylgeranyl diphosphate. trans,trans-Farnesyl diphosphate + Isopentenyl diphosphate <=> Diphosphate + Geranylgeranyl diphosphate (R02061, EC 2.5.1.29). Catalysed by geranylgeranyl diphosphate synthase, type I: Aaci_2818; geranylgeranyl diphosphate synthase, type II: Aaci_1774.

Proline biosynthesis, glutamate => proline (module M00015, complete in this genome)
Step 1: L-Glutamate <=> L-Glutamyl 5-phosphate. ATP + L-Glutamate <=> ADP + L-Glutamyl 5-phosphate (R00239, EC 2.7.2.11). Catalysed by glutamate 5-kinase: Aaci_2885.
Step 2: L-Glutamyl 5-phosphate <=> L-Glutamate 5-semialdehyde. L-Glutamate 5-semialdehyde + Orthophosphate + NADP+ <=> L-Glutamyl 5-phosphate + NADPH + H+ (R03313, EC 1.2.1.41). Catalysed by glutamate-5-semialdehyde dehydrogenase: Aaci_2884.
Step 3: L-Glutamate 5-semialdehyde <=> (S)-1-Pyrroline-5-carboxylate. L-Glutamate 5-semialdehyde <=> (S)-1-Pyrroline-5-carboxylate + H2O (R03314). Non-enzymatic.
Step 4: (S)-1-Pyrroline-5-carboxylate <=> L-Proline. Reaction R01251 (Aaci_2581), as in step 3 of module M00972.

UDP-Glc biosynthesis, Glc => UDP-Glc (module M00549, complete in this genome)
Step 1: alpha-D-Glucose <=> alpha-D-Glucose 6-phosphate. Reaction R01786 (Aaci_0086), as in step 1 of module M00001.
Step 2: alpha-D-Glucose 6-phosphate <=> D-Glucose 1-phosphate. D-Glucose 1-phosphate <=> alpha-D-Glucose 6-phosphate (R00959, EC 5.4.2.2). Catalysed by phosphoglucomutase: Aaci_2578.
Step 3: D-Glucose 1-phosphate <=> UDP-glucose. UTP + D-Glucose 1-phosphate <=> Diphosphate + UDP-glucose (R00289, EC 2.7.7.9). Catalysed by UTP--glucose-1-phosphate uridylyltransferase: Aaci_2073.

Phosphatidylethanolamine (PE) biosynthesis, PA => PS => PE (module M00093, complete in this genome)
Step 1: Phosphatidate <=> CDP-diacylglycerol. CTP + Phosphatidate <=> Diphosphate + CDP-diacylglycerol (R01799, EC 2.7.7.41). Catalysed by phosphatidate cytidylyltransferase: Aaci_1424.
Step 2: CDP-diacylglycerol <=> Phosphatidylserine. CDP-diacylglycerol + L-Serine <=> CMP + Phosphatidylserine (R01800, EC 2.7.8.8). Catalysed by CDP-diacylglycerol---serine O-phosphatidyltransferase: Aaci_2737.
Step 3: Phosphatidylserine <=> Phosphatidylethanolamine. Phosphatidylserine <=> Phosphatidylethanolamine + CO2 (R02055, EC 4.1.1.65). Catalysed by phosphatidylserine decarboxylase: Aaci_1332.

Arginine biosynthesis, ornithine => arginine (module M00844, complete in this genome)
Step 1: Carbamoyl phosphate + L-Ornithine <=> L-Citrulline. Carbamoyl phosphate + L-Ornithine <=> Orthophosphate + L-Citrulline (R01398, EC 2.1.3.3). Catalysed by ornithine carbamoyltransferase: Aaci_1227.
Step 2: L-Citrulline + L-Aspartate <=> N-(L-Arginino)succinate. ATP + L-Citrulline + L-Aspartate <=> AMP + Diphosphate + N-(L-Arginino)succinate (R01954, EC 6.3.4.5). Catalysed by argininosuccinate synthase: Aaci_1228.
Step 3: N-(L-Arginino)succinate <=> L-Arginine + Fumarate. N-(L-Arginino)succinate <=> Fumarate + L-Arginine (R01086, EC 4.3.2.1). Catalysed by argininosuccinate lyase: Aaci_1229.

Cysteine biosynthesis, serine => cysteine (module M00021, complete in this genome)
Step 1: L-Serine <=> O-Acetyl-L-serine. L-Serine + Acetyl-CoA <=> O-Acetyl-L-serine + CoA (R00586, EC 2.3.1.30). Catalysed by serine O-acetyltransferase: Aaci_2376.
Step 2: O-Acetyl-L-serine + Hydrogen sulfide <=> L-Cysteine. O-Acetyl-L-serine + Hydrogen sulfide <=> L-Cysteine + Acetate (R00897, EC 2.5.1.47). Catalysed by cysteine synthase: Aaci_2362.

UDP-ManNAcA biosynthesis, UDP-GlcNAc => UDP-ManNAcA (module M01014, complete in this genome)
Step 1: UDP-N-acetyl-alpha-D-glucosamine <=> UDP-N-acetyl-D-mannosamine (R00420, EC 5.1.3.14). Catalysed by UDP-N-acetylglucosamine 2-epimerase (non-hydrolysing): Aaci_2766.
Step 2: UDP-N-acetyl-D-mannosamine <=> UDP-N-acetyl-D-mannosaminouronate. UDP-N-acetyl-D-mannosamine + 2 NAD+ + H2O <=> UDP-N-acetyl-D-mannosaminouronate + 2 NADH + 2 H+ (R03317, EC 1.1.1.336). Catalysed by UDP-N-acetyl-D-mannosaminuronic acid dehydrogenase: Aaci_0027.

Pentose phosphate pathway (Pentose phosphate cycle) (module M00004, partly present)
Step 1: beta-D-Glucose 6-phosphate <=> D-Glucono-1,5-lactone 6-phosphate. beta-D-Glucose 6-phosphate + NADP+ <=> D-Glucono-1,5-lactone 6-phosphate + NADPH + H+ (R02736, EC 1.1.1.363, 1.1.1.49). Catalysed by glucose-6-phosphate 1-dehydrogenase: Aaci_2551. Alternatively: beta-D-Glucose 6-phosphate + NAD+ <=> D-Glucono-1,5-lactone 6-phosphate + NADH + H+ (R10907, EC 1.1.1.363). Catalysed by glucose-6-phosphate 1-dehydrogenase: Aaci_2551.
Step 2: D-Glucono-1,5-lactone 6-phosphate <=> 6-Phospho-D-gluconate. Reaction R02035. No gene is listed for this step.
Step 3: 6-Phospho-D-gluconate <=> D-Ribulose 5-phosphate. 6-Phospho-D-gluconate + NADP+ <=> D-Ribulose 5-phosphate + CO2 + NADPH + H+ (R01528, EC 1.1.1.44). Catalysed by 6-phosphogluconate dehydrogenase: Aaci_1061, Aaci_2831. Alternatively: 6-Phospho-D-gluconate + NAD+ <=> D-Ribulose 5-phosphate + CO2 + NADH + H+ (R10221, EC 1.1.1.343). Catalysed by 6-phosphogluconate dehydrogenase: Aaci_1061, Aaci_2831.
Step 4: D-Ribulose 5-phosphate <=> D-Xylulose 5-phosphate. Reaction R01529 (Aaci_1327), as in step 4 of module M00007.
Step 5: From the product of step 3: D-Ribulose 5-phosphate <=> D-Ribose 5-phosphate. Reaction R01056 (Aaci_1881), as in step 5 of module M00007.
Step 6: D-Ribose 5-phosphate + D-Xylulose 5-phosphate <=> Sedoheptulose 7-phosphate + D-Glyceraldehyde 3-phosphate. Reaction R01641 (Aaci_0946), as in step 3 of module M00007.
Step 7: Sedoheptulose 7-phosphate + D-Glyceraldehyde 3-phosphate <=> D-Erythrose 4-phosphate + D-Fructose 6-phosphate. Reaction R08575 (Aaci_2783), as in step 2 of module M00007.
Step 8: D-Erythrose 4-phosphate + D-Xylulose 5-phosphate <=> D-Fructose 6-phosphate + D-Glyceraldehyde 3-phosphate. Reaction R01067 (Aaci_0946), as in step 1 of module M00007.
Step 9: D-Fructose 6-phosphate <=> alpha-D-Glucose 6-phosphate. Reaction R13199 (Aaci_0085), as in step 2 of module M00001.
Step 10: alpha-D-Glucose 6-phosphate <=> beta-D-Glucose 6-phosphate (R02739, EC 5.3.1.9). Catalysed by glucose-6-phosphate isomerase: Aaci_0085.

Reductive pentose phosphate cycle (Calvin cycle) (module M00165, partly present)
Step 1: CO2 + D-Ribulose 1,5-bisphosphate <=> 3-Phospho-D-glycerate. Reaction R00024. No gene is listed for this step.
Step 2: 3-Phospho-D-glycerate <=> 3-Phospho-D-glyceroyl phosphate. Reaction R01512 (Aaci_0741), as in step 7 of module M00001.
Step 3: 3-Phospho-D-glyceroyl phosphate <=> D-Glyceraldehyde 3-phosphate. Reaction R01061 (Aaci_2273), as in step 6 of module M00001.
Step 4: D-Glyceraldehyde 3-phosphate <=> Glycerone phosphate. Reaction R01015 (Aaci_0742), as in step 5 of module M00001.
Step 5: D-Glyceraldehyde 3-phosphate + Glycerone phosphate <=> D-Fructose 1,6-bisphosphate. Reaction R01068 (Aaci_2134), as in step 4 of module M00001.
Step 6: D-Fructose 1,6-bisphosphate <=> D-Fructose 6-phosphate. D-Fructose 1,6-bisphosphate + H2O <=> D-Fructose 6-phosphate + Orthophosphate (R00762, EC 3.1.3.11). Catalysed by fructose-1,6-bisphosphatase II: Aaci_1609.
Step 7: D-Fructose 6-phosphate + D-Glyceraldehyde 3-phosphate <=> D-Erythrose 4-phosphate + D-Xylulose 5-phosphate. Reaction R01067 (Aaci_0946), as in step 1 of module M00007.
Step 8: D-Erythrose 4-phosphate + Glycerone phosphate <=> Sedoheptulose 1,7-bisphosphate. Sedoheptulose 1,7-bisphosphate <=> Glycerone phosphate + D-Erythrose 4-phosphate (R01829, EC 4.1.2.13). Catalysed by fructose-bisphosphate aldolase, class I: Aaci_2134.
Step 9: From the product of step 7: D-Erythrose 4-phosphate + D-Fructose 6-phosphate <=> Sedoheptulose 7-phosphate + D-Glyceraldehyde 3-phosphate. Reaction R08575 (Aaci_2783), as in step 2 of module M00007.
Step 10: From the product of step 8: Sedoheptulose 1,7-bisphosphate <=> Sedoheptulose 7-phosphate. Reaction R01845. No gene is listed for this step.
Step 11: Sedoheptulose 7-phosphate + D-Glyceraldehyde 3-phosphate <=> D-Ribose 5-phosphate + D-Xylulose 5-phosphate. Reaction R01641 (Aaci_0946), as in step 3 of module M00007.
Step 12: D-Ribose 5-phosphate <=> D-Ribulose 5-phosphate. Reaction R01056 (Aaci_1881), as in step 5 of module M00007.
Step 13: From the product of step 11: D-Xylulose 5-phosphate <=> D-Ribulose 5-phosphate. Reaction R01529 (Aaci_1327), as in step 4 of module M00007.
Step 14: D-Ribulose 5-phosphate <=> D-Ribulose 1,5-bisphosphate. Reaction R01523. No gene is listed for this step.

Tetrahydrofolate biosynthesis, GTP => THF (module M00126, partly present)
Step 1: GTP <=> Formamidopyrimidine nucleoside triphosphate. Reaction R00428 (Aaci_0977, Aaci_2817), as in step 1 of module M00988.
Step 2: Formamidopyrimidine nucleoside triphosphate <=> 2,5-Diaminopyrimidine nucleoside triphosphate. Reaction R05046 (Aaci_0977, Aaci_2817), as in step 2 of module M00988.
Step 3: 2,5-Diaminopyrimidine nucleoside triphosphate <=> 2,5-Diamino-6-(5'-triphosphoryl-3',4'-trihydroxy-2'-oxopentyl)-amino-4-oxopyrimidine. Reaction R05048 (Aaci_0977, Aaci_2817), as in step 3 of module M00988.
Step 4: 2,5-Diamino-6-(5'-triphosphoryl-3',4'-trihydroxy-2'-oxopentyl)-amino-4-oxopyrimidine <=> 7,8-Dihydroneopterin 3'-triphosphate. Reaction R04639 (Aaci_0977, Aaci_2817), as in step 4 of module M00988.
Step 5: 7,8-Dihydroneopterin 3'-triphosphate <=> Dihydroneopterin phosphate. Reaction R04638. No gene is listed for this step.
Step 6: Dihydroneopterin phosphate <=> 7,8-Dihydroneopterin. Reaction R04621. No gene is listed for this step.
Step 7: 7,8-Dihydroneopterin <=> 6-(Hydroxymethyl)-7,8-dihydropterin. 7,8-Dihydroneopterin <=> Glycolaldehyde + 6-(Hydroxymethyl)-7,8-dihydropterin (R03504, EC 4.1.2.25). Catalysed by 7,8-dihydroneopterin aldolase/epimerase/oxygenase: Aaci_0965.
Step 8: 6-(Hydroxymethyl)-7,8-dihydropterin <=> 6-Hydroxymethyl-7,8-dihydropterin diphosphate. ATP + 6-(Hydroxymethyl)-7,8-dihydropterin <=> AMP + 6-Hydroxymethyl-7,8-dihydropterin diphosphate (R03503, EC 2.7.6.3). Catalysed by 2-amino-4-hydroxy-6-hydroxymethyldihydropteridine diphosphokinase: Aaci_0206.
Step 9: From the product of step 7: 6-(Hydroxymethyl)-7,8-dihydropterin <=> Dihydropteroate. 6-(Hydroxymethyl)-7,8-dihydropterin + 4-Aminobenzoate <=> Dihydropteroate + H2O (R03066, EC 2.5.1.15). Catalysed by dihydropteroate synthase: Aaci_0205.
Step 10: From the product of step 8: 6-Hydroxymethyl-7,8-dihydropterin diphosphate <=> Dihydropteroate. 6-Hydroxymethyl-7,8-dihydropterin diphosphate + 4-Aminobenzoate <=> Diphosphate + Dihydropteroate (R03067, EC 2.5.1.15). Catalysed by dihydropteroate synthase: Aaci_0205.
Step 11: Dihydropteroate <=> Dihydrofolate. ATP + Dihydropteroate + L-Glutamate <=> ADP + Orthophosphate + Dihydrofolate (R02237, EC 6.3.2.12, 6.3.2.17). Catalysed by dihydrofolate synthase / folylpolyglutamate synthase: Aaci_1830, Aaci_2223.
Step 12: Dihydrofolate <=> Tetrahydrofolate. Reaction R00936 or R00939. No gene is listed for this step.

Histidine biosynthesis, PRPP => histidine (module M00026, partly present)
Step 1: 5-Phospho-alpha-D-ribose 1-diphosphate <=> 1-(5-Phospho-D-ribosyl)-ATP. 1-(5-Phospho-D-ribosyl)-ATP + Diphosphate <=> ATP + 5-Phospho-alpha-D-ribose 1-diphosphate (R01071, EC 2.4.2.17). Catalysed by ATP phosphoribosyltransferase: Aaci_0924; ATP phosphoribosyltransferase regulatory subunit: Aaci_0923.
Step 2: 1-(5-Phospho-D-ribosyl)-ATP <=> Phosphoribosyl-AMP. 1-(5-Phospho-D-ribosyl)-ATP + H2O <=> Phosphoribosyl-AMP + Diphosphate (R04035, EC 3.6.1.31). Catalysed by phosphoribosyl-AMP cyclohydrolase / phosphoribosyl-ATP pyrophosphohydrolase: Aaci_0930.
Step 3: Phosphoribosyl-AMP <=> 5-(5-Phospho-D-ribosylaminoformimino)-1-(5-phosphoribosyl)-imidazole-4-carboxamide. Phosphoribosyl-AMP + H2O <=> 5-(5-Phospho-D-ribosylaminoformimino)-1-(5-phosphoribosyl)-imidazole-4-carboxamide (R04037, EC 3.5.4.19). Catalysed by phosphoribosyl-AMP cyclohydrolase / phosphoribosyl-ATP pyrophosphohydrolase: Aaci_0930.
Step 4: 5-(5-Phospho-D-ribosylaminoformimino)-1-(5-phosphoribosyl)-imidazole-4-carboxamide <=> N-(5'-Phospho-D-1'-ribulosylformimino)-5-amino-1-(5''-phospho-D-ribosyl)-4-imidazolecarboxamide (R04640, EC 5.3.1.16). Catalysed by phosphoribosylformimino-5-aminoimidazole carboxamide ribotide isomerase: Aaci_0928.
Step 5: N-(5'-Phospho-D-1'-ribulosylformimino)-5-amino-1-(5''-phospho-D-ribosyl)-4-imidazolecarboxamide <=> D-erythro-1-(Imidazol-4-yl)glycerol 3-phosphate. N-(5'-Phospho-D-1'-ribulosylformimino)-5-amino-1-(5''-phospho-D-ribosyl)-4-imidazolecarboxamide + L-Glutamine <=> D-erythro-1-(Imidazol-4-yl)glycerol 3-phosphate + 1-(5'-Phosphoribosyl)-5-amino-4-imidazolecarboxamide + L-Glutamate (R04558, EC 4.3.2.10). Catalysed by imidazole glycerol-phosphate synthase subunit HisF: Aaci_0929; imidazole glycerol-phosphate synthase subunit HisH: Aaci_0927.
Step 6: D-erythro-1-(Imidazol-4-yl)glycerol 3-phosphate <=> 3-(Imidazol-4-yl)-2-oxopropyl phosphate. D-erythro-1-(Imidazol-4-yl)glycerol 3-phosphate <=> 3-(Imidazol-4-yl)-2-oxopropyl phosphate + H2O (R03457, EC 4.2.1.19). Catalysed by imidazoleglycerol-phosphate dehydratase: Aaci_0926.
Step 7: 3-(Imidazol-4-yl)-2-oxopropyl phosphate <=> L-Histidinol phosphate. L-Histidinol phosphate + 2-Oxoglutarate <=> 3-(Imidazol-4-yl)-2-oxopropyl phosphate + L-Glutamate (R03243, EC 2.6.1.9). Catalysed by histidinol-phosphate aminotransferase: Aaci_0824, Aaci_1868.
Step 8: L-Histidinol phosphate <=> L-Histidinol. Reaction R03013. No gene is listed for this step.
Step 9: L-Histidinol <=> L-Histidinal. L-Histidinol + NAD+ <=> L-Histidinal + NADH + H+ (R03012, EC 1.1.1.23). Catalysed by histidinol dehydrogenase: Aaci_0925.
Step 10: L-Histidinal <=> L-Histidine. L-Histidinal + H2O + NAD+ <=> L-Histidine + NADH + H+ (R01163, EC 1.1.1.23). Catalysed by histidinol dehydrogenase: Aaci_0925.

Heme biosynthesis, plants and bacteria, glutamate => heme (module M00121, partly present)
Step 1: L-Glutamate <=> L-Glutamyl-tRNA(Glu). tRNA(Glu) + L-Glutamate + ATP <=> L-Glutamyl-tRNA(Glu) + Diphosphate + AMP (R05578, EC 6.1.1.17, 6.1.1.24). Catalysed by glutamyl-tRNA synthetase: Aaci_0867; nondiscriminating glutamyl-tRNA synthetase: Aaci_1866, Aaci_2733.
Step 2: L-Glutamyl-tRNA(Glu) <=> (S)-4-Amino-5-oxopentanoate. Reaction R04109 (Aaci_1840), as in step 1 of module M00926.
Step 3: (S)-4-Amino-5-oxopentanoate <=> 5-Aminolevulinate. Reaction R02272 (Aaci_1835, Aaci_2040), as in step 2 of module M00926.
Step 4: 5-Aminolevulinate <=> Porphobilinogen. Reaction R00036 (Aaci_1836), as in step 3 of module M00926.
Step 5: Porphobilinogen <=> Hydroxymethylbilane. Reaction R00084 (Aaci_1838), as in step 4 of module M00926.
Step 6: Hydroxymethylbilane <=> Uroporphyrinogen III. Reaction R03165 (Aaci_1837, Aaci_2422), as in step 5 of module M00926.
Step 7: Uroporphyrinogen III <=> Coproporphyrinogen III. Reaction R03197 (Aaci_2089), as in step 6 of module M00926.
Step 8: Coproporphyrinogen III <=> Protoporphyrinogen IX. Reaction R03220 or R06895. No gene is listed for this step.
Step 9: Protoporphyrinogen IX <=> Protoporphyrin. Protoporphyrinogen IX + 3 Oxygen <=> Protoporphyrin + 3 Hydrogen peroxide (R03222, EC 1.3.3.4). Catalysed by protoporphyrinogen/coproporphyrinogen III oxidase: Aaci_0522, Aaci_2091.
Step 10: Protoporphyrin <=> Heme. Protoporphyrin + Fe2+ <=> Heme + 2 H+ (R00310, EC 4.98.1.1). Catalysed by protoporphyrin/coproporphyrin ferrochelatase: Aaci_2090.

Reductive citrate cycle (Arnon-Buchanan cycle) (module M00173, partly present)
Step 1: Acetyl-CoA <=> Pyruvate. Reaction R01196 or R10866. No gene is listed for this step.
Step 2: Pyruvate <=> Phosphoenolpyruvate. ATP + Pyruvate + Orthophosphate <=> AMP + Phosphoenolpyruvate + Diphosphate (R00206, EC 2.7.9.1). Catalysed by pyruvate, orthophosphate dikinase: Aaci_1608.
Step 3: Phosphoenolpyruvate <=> Oxaloacetate. Orthophosphate + Oxaloacetate <=> H2O + Phosphoenolpyruvate + CO2 (R00345, EC 4.1.1.31). Catalysed by phosphoenolpyruvate carboxylase: Aaci_2136.
Step 4: Oxaloacetate <=> (S)-Malate. Reaction R00342 (Aaci_2347), as in step 10 of module M00009.
Step 5: (S)-Malate <=> Fumarate. Reaction R01082 (Aaci_0733), as in step 9 of module M00009.
Step 6: Fumarate <=> Succinate. Reaction R02164 (Aaci_1862, Aaci_1861, Aaci_1863), as in step 8 of module M00009.
Step 7: Succinate <=> Succinyl-CoA. Reaction R00405 (Aaci_1376, Aaci_1375), as in step 7 of module M00009.
Step 8: Succinyl-CoA <=> 2-Oxoglutarate. Reaction R01197. No gene is listed for this step.
Step 9: 2-Oxoglutarate <=> Isocitrate. Reaction R00267 (Aaci_1557, Aaci_2348), as in step 3 of module M00009.
Step 10: Isocitrate <=> cis-Aconitate. Reaction R01900 (Aaci_0916), as in step 2 of module M00009.
Step 11: cis-Aconitate <=> Citrate. Reaction R01325 (Aaci_0916), as in step 2 of module M00009.
Step 12: Citrate <=> (3S)-Citryl-CoA. Reaction R01322. No gene is listed for this step.
Step 13: (3S)-Citryl-CoA <=> Oxaloacetate + Acetyl-CoA. Reaction R00354. No gene is listed for this step.

Catechol meta-cleavage, catechol => acetyl-CoA / 4-methylcatechol => propanoyl-CoA (module M00569, partly present)
Step 1: Catechol <=> 2-Hydroxymuconate semialdehyde. Reaction R00816. No gene is listed for this step.
Step 2: 2-Hydroxymuconate semialdehyde <=> 2-Hydroxymuconate. 2-Hydroxymuconate semialdehyde + NAD+ + H2O <=> 2-Hydroxymuconate + NADH + H+ (R02762, EC 1.2.1.85). Catalysed by aminomuconate-semialdehyde/2-hydroxymuconate-6-semialdehyde dehydrogenase: Aaci_1622.
Step 3: 2-Hydroxymuconate <=> gamma-Oxalocrotonate (R03966, EC 5.3.2.6). Catalysed by 4-oxalocrotonate tautomerase: Aaci_1617.
Step 4: gamma-Oxalocrotonate <=> 2-Hydroxy-2,4-pentadienoate. gamma-Oxalocrotonate <=> 2-Hydroxy-2,4-pentadienoate + CO2 (R02602, EC 4.1.1.77). Catalysed by 2-oxo-3-hexenedioate decarboxylase: Aaci_1618.
Step 5: 2-Hydroxy-2,4-pentadienoate <=> 4-Hydroxy-2-oxopentanoate. 2-Hydroxy-2,4-pentadienoate + H2O <=> 4-Hydroxy-2-oxopentanoate (R02601, EC 4.2.1.80). Catalysed by 2-keto-4-pentenoate hydratase: Aaci_1621.
Step 6: 4-Hydroxy-2-oxopentanoate <=> Pyruvate + Acetaldehyde. Acetaldehyde + Pyruvate <=> 4-Hydroxy-2-oxopentanoate (R00750, EC 4.1.3.39). Catalysed by 4-hydroxy 2-oxovalerate aldolase: Aaci_1619.
Step 7: Acetaldehyde <=> Acetyl-CoA. Acetaldehyde + CoA + NAD+ <=> Acetyl-CoA + NADH + H+ (R00228, EC 1.2.1.10). Catalysed by acetaldehyde dehydrogenase: Aaci_1620.
Step 8: New starting compound: 4-Methylcatechol <=> 2-Hydroxy-5-methyl-cis,cis-muconic semialdehyde. Reaction R05295. No gene is listed for this step.
Step 9: 2-Hydroxy-5-methyl-cis,cis-muconic semialdehyde <=> 2-Hydroxy-5-methyl-cis,cis-muconate. 2-Hydroxy-5-methyl-cis,cis-muconic semialdehyde + NAD+ + H2O <=> 2-Hydroxy-5-methyl-cis,cis-muconate + NADH + H+ (R05353, EC 1.2.1.85). Catalysed by aminomuconate-semialdehyde/2-hydroxymuconate-6-semialdehyde dehydrogenase: Aaci_1622.
Step 10: 2-Hydroxy-5-methyl-cis,cis-muconate <=> 2-Oxo-5-methyl-cis-muconate (R05389, EC 5.3.2.6). Catalysed by 4-oxalocrotonate tautomerase: Aaci_1617.
Step 11: 2-Oxo-5-methyl-cis-muconate <=> 2-Hydroxy-cis-hex-2,4-dienoate. 2-Oxo-5-methyl-cis-muconate <=> 2-Hydroxy-cis-hex-2,4-dienoate + CO2 (R05374, EC 4.1.1.77). Catalysed by 2-oxo-3-hexenedioate decarboxylase: Aaci_1618.
Step 12: 2-Hydroxy-cis-hex-2,4-dienoate <=> 4-Hydroxy-2-oxohexanoic acid. Reaction R05864. No gene is listed for this step.
Step 13: 4-Hydroxy-2-oxohexanoic acid <=> Pyruvate + Propanal. Reaction R05298. No gene is listed for this step.
Step 14: Propanal <=> Propanoyl-CoA. Reaction R09097. No gene is listed for this step.

Riboflavin biosynthesis, plants and bacteria, GTP => riboflavin/FMN/FAD (module M00125, partly present)
Step 1: GTP <=> 2,5-Diamino-6-(5-phospho-D-ribosylamino)pyrimidin-4(3H)-one. GTP + 4 H2O <=> Formate + 2,5-Diamino-6-(5-phospho-D-ribosylamino)pyrimidin-4(3H)-one + 2 Orthophosphate (R00425, EC 3.5.4.25). Catalysed by 3,4-dihydroxy 2-butanone 4-phosphate synthase / GTP cyclohydrolase II: Aaci_0938.
Step 2: 2,5-Diamino-6-(5-phospho-D-ribosylamino)pyrimidin-4(3H)-one <=> 5-Amino-6-(5'-phosphoribosylamino)uracil. 2,5-Diamino-6-(5-phospho-D-ribosylamino)pyrimidin-4(3H)-one + H2O <=> 5-Amino-6-(5'-phosphoribosylamino)uracil + Ammonia (R03459, EC 3.5.4.26). Catalysed by diaminohydroxyphosphoribosylaminopyrimidine deaminase / 5-amino-6-(5-phosphoribosylamino)uracil reductase: Aaci_0936.
Step 3: 5-Amino-6-(5'-phosphoribosylamino)uracil <=> 5-Amino-6-(5'-phospho-D-ribitylamino)uracil. 5-Amino-6-(5'-phospho-D-ribitylamino)uracil + NADP+ <=> 5-Amino-6-(5'-phosphoribosylamino)uracil + NADPH + H+ (R03458, EC 1.1.1.193). Catalysed by diaminohydroxyphosphoribosylaminopyrimidine deaminase / 5-amino-6-(5-phosphoribosylamino)uracil reductase: Aaci_0936.
Step 4: 5-Amino-6-(5'-phospho-D-ribitylamino)uracil <=> 5-Amino-6-(1-D-ribitylamino)uracil. Reaction R07280. No gene is listed for this step.
